SRR9275361.asm1 (Gibbons-Lab/2021_microbiome_course_data): Glycolysis / Gluconeogenesis
Organism: an organism or community that the file does not name
23 reactions and 24 genes.
The model file names no subsystems; reactions are grouped by the subsystem or pathway that their identifiers have in BiGG, VMH, KEGG or MetaCyc, so a group may be only a fragment of its pathway.

- Ethanol + NADP+ <=> Acetaldehyde + H+ + NADPH in the cytosol. Alcohol dehydrogenase (ethanol, NADP) (EC 1.1.1.1, 1.1.1.184, 1.1.1.2, 1.1.1.21, 1.1.1.71), encoded by k141_48_40 or k141_5_5 or k141_75_73.
- D-Glycerate 2-phosphate <=> H2O + Phosphoenolpyruvate in the cytosol. Enolase (EC 4.2.1.11), encoded by k141_35_18.
- ADP + H+ + Phosphoenolpyruvate => ATP + Pyruvate in the cytosol. Pyruvate kinase (EC 2.7.1.40), encoded by k141_35_51.
- L-Lactate + NAD+ <=> H+ + NADH + Pyruvate in the cytosol. L-lactate dehydrogenase (EC 1.1.1.27), encoded by k141_16_69 or k141_48_24 or (k141_16_69 and k141_48_24).
- CoA + NAD+ + Pyruvate => Acetyl-CoA + CO2 + NADH in the cytosol. Pyruvate dehydrogenase (EC 1.2.1.51, 1.2.4.1, 1.8.1.4, 2.3.1.12), encoded by k141_0_10 or k141_74_13.
- D-Fructose 1,6-bisphosphate <=> Dihydroxyacetone phosphate + Glyceraldehyde 3-phosphate in the cytosol. Fructose-bisphosphate aldolase (EC 4.1.2.13), encoded by k141_86_2.
- Dihydroxyacetone phosphate <=> Glyceraldehyde 3-phosphate in the cytosol. Triose-phosphate isomerase (EC 5.3.1.1), encoded by k141_16_71 or k141_16_72.
- Glyceraldehyde 3-phosphate + NAD+ + Phosphate <=> 3-Phospho-D-glyceroyl phosphate + H+ + NADH in the cytosol. Glyceraldehyde-3-phosphate dehydrogenase (EC 1.2.1.12, 1.2.1.59), encoded by k141_71_39.
- 3-Phospho-D-glyceroyl phosphate + H+ + NADPH => Glyceraldehyde 3-phosphate + NADP+ + Phosphate in the cytosol. Glyceraldehyde-3-phosphate dehydrogenase (NAD(P)+) (phosphorylating) (EC 1.2.1.13, 1.2.1.59), encoded by k141_71_39.
- 3-Phospho-D-glycerate + ATP <=> 3-Phospho-D-glyceroyl phosphate + ADP in the cytosol. Phosphoglycerate kinase (EC 2.7.2.3), encoded by k141_16_72.
- D-Fructose 1,6-bisphosphate + H2O => D-Fructose 6-phosphate + Phosphate in the cytosol. Fructose-bisphosphatase (EC 3.1.3.11), encoded by k141_43_37.
- Beta D glucose 6 phosphate <=> D-Fructose 6-phosphate in the cytosol. Glucose 6 phosphate isomerase (EC 5.3.1.9), encoded by k141_75_95.
- D-Glucose 6-phosphate <=> D-Fructose 6-phosphate in the cytosol. Glucose-6-phosphate isomerase (EC 5.3.1.9), encoded by k141_75_95.
- Alpha-D-glucose 6 phosphate <=> D-Fructose 6-phosphate in the cytosol. Glucose-6-phosphateisomerase,glycosome, encoded by k141_75_95.
- D-Glucose 1-phosphate + H2O => D-Glucose + Phosphate in the cytosol. Glucose-1-phosphatase (EC 3.1.3.10), encoded by k141_74_47.
- ATP + D-Glucose => ADP + D-Glucose 6-phosphate + H+ in the cytosol. Hexokinase (D-glucose:ATP) (EC 2.7.1.1, 2.7.1.2), encoded by k141_19_2 or k141_87_42.
- D-Glucose 6-phosphate + H2O => D-Glucose + Phosphate in the cytosol. Glucose-6-phosphate phosphatase (EC 3.1.3.58, 3.1.3.9), encoded by k141_19_2 or k141_74_47.
- Dihydrolipolprotein H2S2X + NAD+ => H+ + Lipoylprotein S2X + NADH in the cytosol. Glycine-cleavage complex (EC 1.8.1.4), encoded by k141_0_10 or k141_74_13 or (k141_0_10 and k141_75_42).
- ATP + D-Glucose 1-phosphate + H+ => ADPglucose + Diphosphate in the cytosol. Glucose-1-phosphate adenylyltransferase (EC 2.7.7.27), encoded by k141_60_53.
- ATP + Alpha D-glucose => ADP + Alpha-D-glucose 6 phosphate + H+ in the cytosol. Glucokinase/hexokinase (glc-A), encoded by k141_87_42.
- D-Glycerate 2-phosphate <=> 3-Phospho-D-glycerate in the cytosol. Phosphoglycerate mutase (EC 5.4.2.1, 5.4.2.11, 5.4.2.12), encoded by k141_60_34 or k141_87_7.
- Glycogen C6H10O5 => Branching glycogen in the cytosol. 1,4-alpha-glucan branching enzyme (glycogen -> bglycogen) (EC 2.4.1.18), encoded by k141_35_40.
- Branching glycogen => Glycogen C6H10O5 in the cytosol. Glycogen debranching enzyme (bglycogen -> glycogen) (EC 2.4.1.18), encoded by k141_35_57.